1280940.3 (emmamglass/PATHGENN): Pyruvate metabolism
Organism: Mycoplasmoides pneumoniae M2592
3 reactions and 3 genes.
The model file names no subsystems; reactions are grouped by the subsystem or pathway that their identifiers have in BiGG, VMH, KEGG or MetaCyc, so a group may be only a fragment of its pathway.
The model names genes by KEGG entries, such as cbra:A6J81_03355. These are probably homologs, not this organism's own genes.

1. (R)-Lactate Hydro-Lyase (rxn08659_c), EC 4.2.1.130
   2-Oxopropanal + H2O → D-Lactate + H+  (cytosol)
   Genes: cbra:A6J81_03355

2. Glyoxalase Ii (rxn33079_c), EC 3.1.2.6
   (R)-S-Lactoylglutathione + H2O ⇌ GSH + H+ + D-Lactate  (cytosol)
   Genes: haxi:HAALTHF_35130n

3. NTP:pyruvate O2-phosphotransferase (rxn01667_c), EC 2.7.1.40
   NTP + Pyruvate ⇌ NDP + Phosphoenolpyruvate + H+  (cytosol)
   Genes: mpn:MPN303

Genes: cbra:A6J81_03355, mpn:MPN303, haxi:HAALTHF_35130n